Reactions with no subsystem in an organism or community that the file does not name (part 2 of 2)
Subsystem of Bacteroides_SEED_model (zimmmermann-kogadeeva-group/GEMsembler), a genome-scale metabolic model of an organism or community that the file does not name. It holds 312 reactions and 274 genes.

146. O3-Acetyl-L-serine acetate-lyase (adding 3,4-dihydroxypyridin-1-yl), EC 2.5.1.52
   O-Acetyl-L-serine + 3,4-Dihydroxypyridine <=> Acetate + 2 H+ + 3-(3,4-Dihydroxypyridin-1-yl)-L-alanine  (cytosol_0)
   Genes: WP_005829491.1 or WP_005828197.1

147. 4-Methylumbelliferyl-acetate acylhydrolase, EC 3.1.1.56
   H2O + 4-Methylumbelliferyl acetate <=> Acetate + H+ + Hymecromone  (cytosol_0)
   Genes: WP_005826503.1

148. sulphite reductase, EC 1.8.7.1
   Sulfite + 6 H+ + 3 Reducedferredoxin => 3 H2O + 3 Oxidizedferredoxin + H2S  (cytosol_0)
   Genes: unknown gene

149. pyruvate ferredoxin oxidoreductase, EC 1.2.7.1
   CO2 + Acetyl-CoA + H+ + Reducedferredoxin <=> CoA + Pyruvate + Oxidizedferredoxin  (cytosol_0)
   Genes: WP_005826291.1

150. 2-Acetolactate pyruvate-lyase (carboxylating), EC 2.2.1.6
   TPP + ALCTT <=> Pyruvate + 2-Hydroxyethyl-ThPP  (cytosol_0)
   Genes: WP_005833135.1 and WP_034525523.1

151. (S)-2-Aceto-2-hydroxybutanoate pyruvate-lyase (carboxylating), EC 2.2.1.6
   2-Oxobutyrate + 2-Hydroxyethyl-ThPP <=> TPP + 2-Aceto-2-hydroxybutanoate  (cytosol_0)
   Genes: WP_034525523.1 and WP_005833135.1

152. Spermidine acetyltransferase (N8), EC 2.3.1.57
   Acetyl-CoA + Spermidine => CoA + H+ + N8-Acetylspermidine  (cytosol_0)
   Genes: WP_005824666.1

153. rxn02687, EC 1.1.1.379, 1.2.1.-
   NAD + (R)-Mandelate <=> NADH + H+ + Benzoylformate  (cytosol_0)
   Genes: WP_005824925.1

154. reduced riboflavin NAD plus oxidoreductase, EC 1.5.1.30, 1.5.1.41
   NADH + 2 H+ + Riboflavin <=> NAD + Reduced riboflavin  (cytosol_0)
   Genes: WP_005831560.1

155. NAD kinase (dTTP), EC 2.7.1.23
   NAD + TTP <=> NADP + H+ + dTDP  (cytosol_0)
   Genes: WP_005829945.1

156. methionyl aminopeptidase
   H2O + gly-pro-L => Glycine + L-Proline  (cytosol_0)
   Genes: WP_005825687.1 or WP_005828329.1

157. phosphatidylglycerol phosphate phosphatase (n-C16:1), EC 3.1.3.27
   H2O + Phosphatidylglycerophosphate dihexadec-9-enoyl => Phosphate + H+ + Phosphatidylglycerol dihexadec-9-enoyl  (cytosol_0)
   Genes: WP_005826764.1

158. FACOAL150(anteiso), EC 6.2.1.3
   ATP + CoA + fa4 => PPi + AMP + fa4coa  (cytosol_0)
   Genes: WP_034525939.1 or WP_005827674.1 or WP_005828046.1 or WP_008664099.1 or WP_005830361.1

159. isopentadecanoyl-Diacylglycerol kinase, EC 2.7.1.107
   ATP + 1,2-Diisopentadecanoyl-sn-glycerol <=> ADP + 1,2-diisopentadecanoyl-sn-glycerol 3-phosphate  (cytosol_0)
   Genes: WP_005827712.1

160. isopentadecanoyl-phosphatidate cytidylyltransferase, EC 2.7.7.41
   CTP + 1,2-diisopentadecanoyl-sn-glycerol 3-phosphate <=> PPi + H+ + CDP-1,2-diisopentadecanoylglycerol  (cytosol_0)
   Genes: WP_005824038.1

161. isopentadecanoyl-CDPdiacylglycerol-serine O-phosphatidyltransferase, EC 2.7.8.8
   L-Serine + CDP-1,2-diisopentadecanoylglycerol => CMP + 2 H+ + Diisopentadecanoylphosphatidylserine  (cytosol_0)
   Genes: WP_005835110.1

162. isopentadecanoyl-phosphatidylserine decarboxylase, EC 4.1.1.65
   2 H+ + Diisopentadecanoylphosphatidylserine <=> CO2 + Diisopentadecanoylphosphatidylethanolamine  (cytosol_0)
   Genes: WP_005824199.1

163. Biuret amidohydrolase, EC 3.5.1.84
   H2O + H+ + Biuret <=> CO2 + NH3 + Urea  (cytosol_0)
   Genes: WP_005827872.1

164. D ribose aldose ketose isomerase, EC 5.3.1.20
   D-Ribose <=> D-Ribulose  (cytosol_0)
   Genes: WP_034525534.1

165. diacylglycerol kinase (n-C18:1), EC 2.7.1.107
   ATP + 1,2-Diacyl-sn-glycerol dioctadec-11-enoyl <=> ADP + 1,2-dioctadec-11-enoyl-sn-glycerol 3-phosphate  (cytosol_0)
   Genes: WP_005827712.1

166. CDP-diacylglycerol synthetase (n-C18:1), EC 2.7.7.41
   CTP + 1,2-dioctadec-11-enoyl-sn-glycerol 3-phosphate <=> PPi + H+ + CDP-1,2-dioctadec-11-enoylglycerol  (cytosol_0)
   Genes: WP_005824038.1

167. Phosphatidylserine syntase (n-C18:1), EC 2.7.8.8
   L-Serine + CDP-1,2-dioctadec-11-enoylglycerol => CMP + 2 H+ + phosphatidylserine dioctadec-11-enoyl  (cytosol_0)
   Genes: WP_005835110.1

168. Phosphatidylserine decarboxylase (n-C18:1), EC 4.1.1.65
   2 H+ + phosphatidylserine dioctadec-11-enoyl <=> CO2 + phosphatidylethanolamine dioctadec-11-enoyl  (cytosol_0)
   Genes: WP_005824199.1

169. diacylglycerol kinase (n-C16:0), EC 2.7.1.107
   ATP + 1,2-Diacyl-sn-glycerol dihexadecanoyl <=> ADP + 1,2-dihexadecanoyl-sn-glycerol 3-phosphate  (cytosol_0)
   Genes: WP_005827712.1

170. CDP-diacylglycerol synthetase (n-C16:0), EC 2.7.7.41
   CTP + 1,2-dihexadecanoyl-sn-glycerol 3-phosphate <=> PPi + H+ + CDP-1,2-dihexadecanoylglycerol  (cytosol_0)
   Genes: WP_005824038.1

171. Phosphatidylserine syntase (n-C16:0), EC 2.7.8.8
   L-Serine + CDP-1,2-dihexadecanoylglycerol => CMP + 2 H+ + phosphatidylserine dihexadecanoyl  (cytosol_0)
   Genes: WP_005835110.1

172. Phosphatidylserine decarboxylase (n-C16:0), EC 4.1.1.65
   2 H+ + phosphatidylserine dihexadecanoyl <=> CO2 + phosphatidylethanolamine dihexadecanoyl  (cytosol_0)
   Genes: WP_005824199.1

173. 14-methyl-trans-pentadec-2-enoyl-ACP:NAD+ oxidoreductase (A-specific), EC 1.3.1.0
   NADH + H+ + 14-methyl-trans-pentadec-2-enoyl-ACP => NAD + 14-methyl-pentadecanoyl-ACP  (cytosol_0)
   Genes: WP_005823911.1

174. isoheptadecanoyl-lipoteichoic acid synthesis (n=24), linked, unsubstituted, EC 2.7.8.12
   24 CDPglycerol + Diglucosyl-1,2 diisoheptadecanoylglycerol <=> 24 CMP + 24 H+ + Isoheptadecanoyllipoteichoic acid (n=24), linked, unsubstituted  (cytosol_0)
   Genes: WP_005827594.1

175. Undecaprenyl-diphospho-N-acetylmuramoyl-(N-acetylglucosamine)-, EC 6.3.1.2
   ATP + NH3 + Undecaprenyl-diphospho-N-acetylmuramoyl-(N-acetylglucosamine)-L-alanyl-D-glutamyl-L-lysyl-D-alanyl-D-alanine => ADP + Phosphate + H+ + Undecaprenyl-diphospho-N-acetylmuramoyl-(N-acetylglucosamine)-L-alanyl-D-glutaminyl-L-lysyl-D-alanyl-D-alanine  (cytosol_0)
   Genes: WP_005831568.1

176. myo Inositol 1 phosphate synthase
   Inositol 1-phosphate <=> D-glucose-6-phosphate  (cytosol_0)
   Genes: WP_034525517.1

177. 10-methyl-trans-undec-2-enoyl-ACP:NAD+ oxidoreductase (A-specific), EC 1.3.1.0
   NADH + H+ + 10-methyl-trans-undec-2-enoyl-ACP => NAD + 10-methyl-undecanoyl-ACP  (cytosol_0)
   Genes: WP_005823911.1

178. 6-methyl-trans-hept-2-enoyl-ACP:NAD+ oxidoreductase (A-specific), EC 1.3.1.0
   NADH + H+ + 6-methyl-trans-hept-2-enoyl-ACP => NAD + 6-methyl-heptanoyl-ACP  (cytosol_0)
   Genes: WP_005823911.1

179. stearoyl-lipoteichoic acid synthesis (n=24), linked, unsubstituted, EC 2.7.8.12
   24 CDPglycerol + Diglucosyl-1,2 distearoylglycerol <=> 24 CMP + 24 H+ + Stearoyllipoteichoic acid (n=24), linked, unsubstituted  (cytosol_0)
   Genes: WP_005827594.1

180. guanylate kinase (GMP:dATP)
   H+ + dATP + GMP <=> GDP + dADP  (cytosol_0)
   Genes: WP_005826973.1

181. RNA transcription
   => RNA transcription  (cytosol_0)
   Genes: WP_005830981.1 and WP_008661873.1 and WP_005824354.1 and WP_172679983.1 and WP_002561589.1 and WP_005825717.1 and unknown genes and WP_005831059.1 and unknown genes and WP_005825683.1

182. beta-D-mannoside mannohydrolase, EC 3.2.1.25
   H2O + beta-D-Mannoside <=> D-Mannose + ROH  (cytosol_0)
   Genes: WP_005830440.1 or WP_005831673.1

183. N-Methylhexanamide amidohydrolase, EC 3.5.1.39
   H2O + N-Methylhexanamide <=> Methanamine + Hexanoate  (cytosol_0)
   Genes: WP_005827733.1

184. alpha-D-Hexose 1-phosphate 1,6-phosphomutase, EC 5.4.2.2
   alpha-D-Hexose 1-phosphate <=> alpha-D-Hexose 6-phosphate  (cytosol_0)
   Genes: WP_008664065.1

185. Acetyl-CoA:maltose O-acetyltransferase, EC 2.3.1.79
   Acetyl-CoA + Maltose => CoA + Acetyl-maltose  (cytosol_0)
   Genes: WP_005829589.1 or WP_005825403.1

186. aminopeptidase, EC 3.4.13.18
   H2O + Ala-Leu => L-Alanine + L-Leucine  (cytosol_0)
   Genes: WP_005825687.1 or WP_005828329.1

187. isotetradecanoyl-lipoteichoic acid synthesis (n=24), linked, unsubstituted, EC 2.7.8.12
   24 CDPglycerol + Diglucosyl-1,2 diisotetradecanoylglycerol <=> 24 CMP + 24 H+ + Isotetradecanoyllipoteichoic acid (n=24), linked, unsubstituted  (cytosol_0)
   Genes: WP_005827594.1

188. FACOAL170(anteiso), EC 6.2.1.3
   ATP + CoA + fa12 => PPi + AMP + fa12coa  (cytosol_0)
   Genes: WP_005830361.1 or WP_005827674.1 or WP_034525939.1 or WP_005828046.1 or WP_008664099.1

189. Protein biosynthesis
   => Protein biosynthesis  (cytosol_0)
   Genes: WP_005828893.1 and WP_004292199.1 and WP_005827880.1 and WP_005825196.1 and WP_005825680.1 and WP_005828264.1 and unknown gene and WP_004291234.1 and WP_005825706.1 and WP_005830641.1 and WP_005828896.1 and unknown gene and WP_005825710.1 and WP_002558051.1 and unknown gene and WP_005825719.1 and WP_005825697.1 and WP_005825721.1 and WP_005825701.1 and WP_002560155.1 and WP_005829604.1 and WP_005825708.1 and WP_005824062.1 and WP_005825699.1 and WP_005827426.1 and WP_005656518.1 and WP_005825705.1 and unknown gene and WP_002558070.1 and WP_005825526.1 and WP_005825740.1 and WP_005829602.1 and WP_005826229.1 and WP_005826371.1 and WP_004292313.1 and WP_005828892.1 and WP_004288267.1 and WP_005829577.1 and unknown gene and WP_005825692.1 and unknown gene and WP_005825693.1 and WP_005825702.1 and unknown gene and WP_005825685.1 and WP_004289896.1 and WP_004288442.1 and WP_004291226.1 and WP_005830420.1 and WP_005830737.1 and WP_005825698.1 and WP_005825999.1 and WP_004291222.1 and WP_005825735.1 and WP_005825712.1 and WP_005827209.1 and WP_002558049.1 and WP_005825707.1 and WP_009037611.1 and WP_005829597.1 and WP_005835945.1 and unknown gene and WP_004291218.1 and WP_005830056.1 and WP_005830185.1 and WP_004291244.1 and WP_005831546.1 and WP_004291052.1 and WP_005829603.1 and WP_005827825.1 and WP_004291235.1 and WP_005657357.1 and WP_005831052.1 and WP_005831983.1 and WP_005825700.1 and WP_005827875.1 and WP_005825696.1

190. Steryl-ester acylhydrolase, EC 3.1.1.13
   H2O + Steryl ester <=> Carboxylic acid + H+ + Sterol  (cytosol_0)
   Genes: WP_005831969.1 or WP_005831968.1

191. rxn07056, EC 3.5.1.1, 3.5.1.12, 3.5.1.19
   H2O + Amide <=> NH3 + Carboxylic acid  (cytosol_0)
   Genes: (WP_005825365.1 or WP_005829400.1) or WP_005827821.1

192. phosphatidylglycerol phosphate phosphatase (n-C18:0), EC 3.1.3.27
   H2O + Phosphatidylglycerophosphate dioctadecanoyl => Phosphate + H+ + Phosphatidylglycerol dioctadecanoyl  (cytosol_0)
   Genes: WP_005826764.1

193. stearoyl-cardiolipin synthase
   2 Phosphatidylglycerol dioctadecanoyl => Stearoylcardiolipin (B. subtilis) + Glycerol  (cytosol_0)
   Genes: unknown gene

194. phosphatidylglycerol phosphate phosphatase (n-C14:1), EC 3.1.3.27
   H2O + Phosphatidylglycerophosphate ditetradec-7-enoyl => Phosphate + H+ + Phosphatidylglycerol ditetradec-7-enoyl  (cytosol_0)
   Genes: WP_005826764.1

195. isohexadecanoyl-Diacylglycerol kinase, EC 2.7.1.107
   ATP + 1,2-Diisohexadecanoyl-sn-glycerol <=> ADP + 1,2-diisohexadecanoyl-sn-glycerol 3-phosphate  (cytosol_0)
   Genes: WP_005827712.1

196. isohexadecanoyl-phosphatidate cytidylyltransferase, EC 2.7.7.41
   CTP + 1,2-diisohexadecanoyl-sn-glycerol 3-phosphate <=> PPi + H+ + CDP-1,2-diisohexadecanoylglycerol  (cytosol_0)
   Genes: WP_005824038.1

197. isohexadecanoyl-CDPdiacylglycerol-serine O-phosphatidyltransferase, EC 2.7.8.8
   L-Serine + CDP-1,2-diisohexadecanoylglycerol => CMP + 2 H+ + Diisohexadecanoylphosphatidylserine  (cytosol_0)
   Genes: WP_005835110.1

198. isohexadecanoyl-phosphatidylserine decarboxylase, EC 4.1.1.65
   2 H+ + Diisohexadecanoylphosphatidylserine <=> CO2 + Diisohexadecanoylphosphatidylethanolamine  (cytosol_0)
   Genes: WP_005824199.1

199. diacylglycerol kinase (n-C18:0), EC 2.7.1.107
   ATP + 1,2-Diacyl-sn-glycerol dioctadecanoyl <=> ADP + 1,2-dioctadecanoyl-sn-glycerol 3-phosphate  (cytosol_0)
   Genes: WP_005827712.1

200. CDP-diacylglycerol synthetase (n-C18:0), EC 2.7.7.41
   CTP + 1,2-dioctadecanoyl-sn-glycerol 3-phosphate <=> PPi + H+ + CDP-1,2-dioctadecanoylglycerol  (cytosol_0)
   Genes: WP_005824038.1

201. Phosphatidylserine syntase (n-C18:0), EC 2.7.8.8
   L-Serine + CDP-1,2-dioctadecanoylglycerol => CMP + 2 H+ + phosphatidylserine dioctadecanoyl  (cytosol_0)
   Genes: WP_005835110.1

202. Phosphatidylserine decarboxylase (n-C18:0), EC 4.1.1.65
   2 H+ + phosphatidylserine dioctadecanoyl <=> CO2 + phosphatidylethanolamine dioctadecanoyl  (cytosol_0)
   Genes: WP_005824199.1

203. [Acetyl-CoA carboxylase] phosphate phosphohydrolase, EC 3.1.3.44
   H2O + [Acetyl-CoA carboxylase] phosphate <=> Phosphate + H+ + [Acetyl-CoA carboxylase]  (cytosol_0)
   Genes: WP_005823921.1

204. Adenosine 3 5 bisphosphate 3 phosphohydrolase, EC 3.1.3.7
   H2O + Adenosine 3-5-bisphosphate => Phosphate + AMP  (cytosol_0)
   Genes: WP_005826562.1

205. 6-Phospho-beta-D-galactoside 6-phosphogalactohydrolase, EC 3.2.1.85
   H2O + 6-Phospho-beta-D-galactoside <=> Alcohol + H+ + 6-Phospho-D-galactose  (cytosol_0)
   Genes: WP_034525496.1

206. fatty-acid--CoA ligase (hexadecenoate), peroxisomal
   ATP + CoA + hexadecenoate => PPi + AMP + Hexadecenoyl-CoA  (cytosol_0)
   Genes: WP_034525939.1 or WP_005827674.1 or WP_008664099.1 or WP_005828046.1 or WP_005830361.1

207. UDPglucosamine 4-epimerase, EC 5.1.3.16
   UDP-glucosamine <=> UDP-galactosamine  (cytosol_0)
   Genes: WP_005827992.1 or WP_005829134.1 or WP_005829435.1 or WP_005828255.1 or WP_005829171.1

208. anteisopentadecanoyl-Phosphatidylglycerophosphate phosphohydrolase, EC 3.1.3.27
   H2O + Dianteisopentadecanoylphosphatidylglycerophosphate => Phosphate + H+ + Dianteisopentadecanoylphosphatidylglycerol  (cytosol_0)
   Genes: WP_005826764.1

209. teichuronic acid (n=45), unlinked, GalNAc-GlcA repeated
   45 UDPglucuronate + 45 UDP-N-acetyl-D-galactosamine <=> 45 UDP + 45 UMP + teichuronic acid (GlcA + GalNac, 45 repeating unit)  (cytosol_0)
   Genes: unknown genes and WP_005825937.1 and unknown gene

210. phosphatidylglycerol phosphate phosphatase (n-C14:0), EC 3.1.3.27
   H2O + Phosphatidylglycerophosphate ditetradecanoyl => Phosphate + H+ + Phosphatidylglycerol ditetradecanoyl  (cytosol_0)
   Genes: WP_005826764.1

211. ATP:erythritol 4-phosphotransferase, EC 2.7.1.27
   ATP + Phycite <=> ADP + D-Erythritol 4-phosphate  (cytosol_0)
   Genes: WP_005830250.1

212. UDPglucose:gibberellin 2-O-beta-D-glucosyltransferase, EC 2.4.1.176
   UDP-glucose + Gibberellin <=> UDP + Gibberellin 2-O-beta-D-glucoside  (cytosol_0)
   Genes: WP_005826351.1 or WP_005827009.1 or WP_005826350.1

213. rxn04132
   H2O + 5-Hydroxyisourate => CO2 + H+ + (R)-Allantoin  (cytosol_0)
   Genes: unknown gene

214. ATP:viomycin O-phosphotransferase, EC 2.7.1.103
   ATP + Viomycin <=> ADP + H+ + O-Phosphoviomycin  (cytosol_0)
   Genes: WP_005827712.1

215. anteisopentadecanoyl-Diacylglycerol kinase, EC 2.7.1.107
   ATP + 1,2-Dianteisopentadecanoyl-sn-glycerol <=> ADP + 1,2-dianteisopentadecanoyl-sn-glycerol 3-phosphate  (cytosol_0)
   Genes: WP_005827712.1

216. anteisopentadecanoyl-phosphatidate cytidylyltransferase, EC 2.7.7.41
   CTP + 1,2-dianteisopentadecanoyl-sn-glycerol 3-phosphate <=> PPi + H+ + CDP-1,2-dianteisopentadecanoylglycerol  (cytosol_0)
   Genes: WP_005824038.1

217. anteisopentadecanoyl-CDPdiacylglycerol-serine O-phosphatidyltransferase, EC 2.7.8.8
   L-Serine + CDP-1,2-dianteisopentadecanoylglycerol => CMP + 2 H+ + Dianteisopentadecanoylphosphatidylserine  (cytosol_0)
   Genes: WP_005835110.1

218. anteisopentadecanoyl-phosphatidylserine decarboxylase, EC 4.1.1.65
   2 H+ + Dianteisopentadecanoylphosphatidylserine <=> CO2 + Dianteisopentadecanoylphosphatidylethanolamine  (cytosol_0)
   Genes: WP_005824199.1

219. anteisopentadecanoyl-lipoteichoic acid synthesis (n=24), linked, unsubstituted, EC 2.7.8.12
   24 CDPglycerol + Diglucosyl-1,2 dianteisopentadecanoylglycerol <=> 24 CMP + 24 H+ + Anteisopentadecanoyllipoteichoic acid (n=24), linked, unsubstituted  (cytosol_0)
   Genes: WP_005827594.1

220. anteisoheptadecanoyl-lipoteichoic acid synthesis (n=24), linked, unsubstituted, EC 2.7.8.12
   24 CDPglycerol + Diglucosyl-1,2 dianteisoheptadecanoylglycerol <=> 24 CMP + 24 H+ + Anteisoheptadecanoyllipoteichoic acid (n=24), linked, unsubstituted  (cytosol_0)
   Genes: WP_005827594.1

221. ATP:protein-L-histidine N(pi)-phosphotransferase, EC 2.7.13.1
   ATP + Protein histidine <=> ADP + H+ + Protein N-pros-phosphohistidine  (cytosol_0)
   Genes: WP_005824887.1

222. FACOAL140(ISO), EC 6.2.1.3
   ATP + CoA + fa1 => PPi + AMP + fa1coa  (cytosol_0)
   Genes: WP_005830361.1 or WP_034525939.1 or WP_005827674.1 or WP_008664099.1 or WP_005828046.1

223. phosphatidylglycerol phosphate phosphatase (n-C14:0), EC 3.1.3.27
   H2O + Phosphatidylglycerophosphate didodecanoyl => Phosphate + H+ + Phosphatidylglycerol didodecanoyl  (cytosol_0)
   Genes: WP_005826764.1

224. isotetradecanoyl-Phosphatidylglycerophosphate phosphohydrolase, EC 3.1.3.27
   H2O + Diisotetradecanoylphosphatidylglycerophosphate => Phosphate + H+ + Diisotetradecanoylphosphatidylglycerol  (cytosol_0)
   Genes: WP_005826764.1

225. rxn11599, EC 3.5.2.6
   H+ + Benzylpenicilloic acid <=> H2O + Penicillin G  (cytosol_0)
   Genes: WP_005827792.1

226. 4-methyl-trans-pent-2-enoyl-ACP:NAD+ oxidoreductase (A-specific), EC 1.3.1.0
   NADH + H+ + 4-methyl-trans-pent-2-enoyl-ACP => NAD + 4-methyl-pentanoyl-ACP  (cytosol_0)
   Genes: WP_005823911.1

227. 12-methyl-trans-tridec-2-enoyl-ACP:NAD+ oxidoreductase (A-specific), EC 1.3.1.0
   NADH + H+ + 12-methyl-trans-tridec-2-enoyl-ACP => NAD + 12-methyl-tridecanoyl-ACP  (cytosol_0)
   Genes: WP_005823911.1

228. [Protein]-L-serine epimerase, EC 5.1.1.16
   Protein serine <=> [Protein]-D-serine  (cytosol_0)
   Genes: WP_005825152.1

229. Glycerone phosphate phosphohydrolase (alkaline optimum), EC 3.1.3.1, 3.1.3.2
   H2O + Glycerone-phosphate => Phosphate + Glycerone  (cytosol_0)
   Genes: WP_005824885.1 or WP_005831961.1 or WP_005830034.1

230. FACOAL170(ISO), EC 6.2.1.3
   ATP + CoA + fa11 => PPi + AMP + fa11coa  (cytosol_0)
   Genes: WP_005830361.1 or WP_008664099.1 or WP_005828046.1 or WP_034525939.1 or WP_005827674.1

231. cyclic 2,3-diphosphoglycerate synthase, EC 4.6.1.-
   ATP + DPG <=> ADP + Phosphate + H+ + cDPG  (cytosol_0)
   Genes: WP_005829658.1

232. isopentadecanoyl-lipoteichoic acid synthesis (n=24), linked, unsubstituted, EC 2.7.8.12
   24 CDPglycerol + Diglucosyl-1,2 diisopentadecanoylglycerol <=> 24 CMP + 24 H+ + Isopentadecanoyllipoteichoic acid (n=24), linked, unsubstituted  (cytosol_0)
   Genes: WP_005827594.1

233. S-Methyl-3-phospho-1-thio-D-glycerate phosphohydrolase, EC 3.1.3.14
   H2O + S-Methyl-3-phospho-1-thio-D-glycerate <=> Phosphate + H+ + S-Methyl-1-thio-D-glycerate  (cytosol_0)
   Genes: WP_005828889.1 or WP_005823917.1

234. (1R,2S)-1-Hydroxypropane-1,2,3-tricarboxylate 1-epimerase, EC 5.1.2.6
   D-threo-Isocitric acid <=> D-erythro-Isocitric acid  (cytosol_0)
   Genes: WP_034525969.1 or WP_008662425.1

235. Lysolecithin 2,3-acylmutase, EC 5.4.1.1
   3-Lysolecithin <=> 2-Lysolecithin  (cytosol_0)
   Genes: WP_005830071.1

236. FACOAL150(ISO), EC 6.2.1.3
   ATP + CoA + fa3 => PPi + AMP + fa3coa  (cytosol_0)
   Genes: WP_005827674.1 or WP_034525939.1 or WP_005828046.1 or WP_008664099.1 or WP_005830361.1

237. Dihydrolipoamide:NAD+ oxidoreductase, EC 1.8.1.4
   NAD + Dihydrolipoamide <=> NADH + H+ + Lipoamide  (cytosol_0)
   Genes: WP_005825257.1 or (WP_005829411.1 or WP_005827064.1)

238. UDPgalactose D galactosyl 1 4 beta D glucosyl R beta 1 3 galactosyltransferase, EC 2.4.1.179
   UDP-galactose + D-Galactosyl-1,4-beta-D-glucosyl-R <=> UDP + D-Galactosyl-1,3-beta-D-galactosyl-1,4-beta-D-glucosyl-R  (cytosol_0)
   Genes: WP_005824044.1

239. diacylglycerol kinase (n-C12:0), EC 2.7.1.107
   ATP + 1,2-Diacyl-sn-glycerol didodecanoyl <=> ADP + 1,2-didodecanoyl-sn-glycerol 3-phosphate  (cytosol_0)
   Genes: WP_005827712.1

240. CDP-diacylglycerol synthetase (n-C12:0), EC 2.7.7.41
   CTP + 1,2-didodecanoyl-sn-glycerol 3-phosphate <=> PPi + H+ + CDP-1,2-didodecanoylglycerol  (cytosol_0)
   Genes: WP_005824038.1

241. Phosphatidylserine syntase (n-C12:0), EC 2.7.8.8
   L-Serine + CDP-1,2-didodecanoylglycerol => CMP + 2 H+ + phosphatidylserine didodecanoyl  (cytosol_0)
   Genes: WP_005835110.1

242. Phosphatidylserine decarboxylase (n-C12:0), EC 4.1.1.65
   2 H+ + phosphatidylserine didodecanoyl <=> CO2 + phosphatidylethanolamine didodecanoyl  (cytosol_0)
   Genes: WP_005824199.1

243. 8-methyl-trans-non-2-enoyl-ACP:NAD+ oxidoreductase (A-specific), EC 1.3.1.0
   NADH + H+ + 8-methyl-trans-non-2-enoyl-ACP => NAD + 8-methyl-nonanoyl-ACP  (cytosol_0)
   Genes: WP_005823911.1

244. myristoyl-lipoteichoic acid synthesis (n=24), linked, unsubstituted, EC 2.7.8.12
   24 CDPglycerol + Diglucosyl-1,2 dimyristoylglycerol <=> 24 CMP + 24 H+ + Myristoyllipoteichoic acid (n=24), linked, unsubstituted  (cytosol_0)
   Genes: WP_005827594.1

245. Undecaprenyl-diphospho-N-acetylmuramoyl-(N-acetylglucosamine)-, EC 6.3.1.2
   ATP + NH3 + Undecaprenyl-diphospho-N-acetylmuramoyl--N-acetylglucosamine-L-ala-D-glu-meso-2-6-diaminopimeloyl-D-ala-D-ala => ADP + Phosphate + H+ + Undecaprenyl-diphospho-N-acetylmuramoyl-(N-acetylglucosamine)-L-alanyl-D-glutaminyl-meso-2,6-diaminopimeloyl-D-alanyl-D-alanine  (cytosol_0)
   Genes: WP_005831568.1

246. 1 4 alpha glucan branching enzyme
   Phosphate + Glycogen <=> Glucose-1-phosphate + glycogen(n-1)  (cytosol_0)
   Genes: WP_005827401.1 or WP_005654457.1

247. CDP-glycerol:poly(glycerophosphate) glycerophosphotransferase, EC 2.7.8.12
   45 CDPglycerol + N-Acetyl-beta-D-mannosaminyl-1,4-N-acetyl-D- glucosaminyldiphosphoundecaprenol <=> 45 CMP + 45 H+ + Prenol-45n teichoic acid  (cytosol_0)
   Genes: WP_005825943.1 and WP_005827594.1

248. D-alanine-poly(phosphoribitol) ligase, EC 6.1.1.13
   45 ATP + 45 D-Alanine + Prenol-45n teichoic acid => 45 PPi + 45 AMP + 90 H+ + Prenol-45n teichoic acid-alanine substituted  (cytosol_0)
   Genes: WP_005830719.1 and WP_005830713.1 and unknown genes

249. adenylate kinase (Inorganic triphosphate)
   AMP + Triphosphate <=> ADP + PPi  (cytosol_0)
   Genes: WP_005823672.1

250. rxn04133
   H2O + 5-Hydroxyisourate => CO2 + H+ + Allantoin  (cytosol_0)
   Genes: unknown gene

251. 11-Deoxycorticosterone ketol-isomerase, EC 5.3.1.21
   DOC <=> 20-Hydroxy-3-oxopregn-4-en-21-al  (cytosol_0)
   Genes: WP_005824683.1

252. palmitoyl-lipoteichoic acid synthesis (n=24), linked, unsubstituted, EC 2.7.8.12
   24 CDPglycerol + Diglucosyl-1,2 dipalmitoylglycerol <=> 24 CMP + 24 H+ + Palmitoyllipoteichoic acid (n=24), linked, unsubstituted  (cytosol_0)
   Genes: WP_005827594.1

253. phosphatidylglycerol phosphate phosphatase (n-C16:0), EC 3.1.3.27
   H2O + Phosphatidylglycerophosphate dihexadecanoyl => Phosphate + H+ + Phosphatidylglycerol dihexadecanoyl  (cytosol_0)
   Genes: WP_005826764.1

254. hydrogen peroxide reductase (thioredoxin), EC 1.11.1.-
   H2O2 + trdrd => 2 H2O + trdox  (cytosol_0)
   Genes: WP_005826711.1 or WP_005824191.1 or WP_005826712.1

255. phosphatidylglycerol phosphate phosphatase (n-C18:1), EC 3.1.3.27
   H2O + Phosphatidylglycerophosphate dioctadec-11-enoyl => Phosphate + H+ + Phosphatidylglycerol dioctadec-11-enoyl  (cytosol_0)
   Genes: WP_005826764.1

256. protein dithiol NADP plus oxidoreductase, EC 1.8.1.8
   NADP + Protein dithiol <=> NADPH + H+ + Protein disulfide  (cytosol_0)
   Genes: WP_005831825.1

257. Cystathionine L-homocysteine-lyase (deaminating), EC 4.4.1.8
   H2O + Cystathionine => NH3 + Pyruvate + Homocysteine  (cytosol_0)
   Genes: WP_005823816.1 or WP_005825397.1

258. isopentadecanoyl-Phosphatidylglycerophosphate phosphohydrolase, EC 3.1.3.27
   H2O + Diisopentadecanoylphosphatidylglycerophosphate => Phosphate + H+ + Diisopentadecanoylphosphatidylglycerol  (cytosol_0)
   Genes: WP_005826764.1

259. trans-Octodec-2-enoyl-ACP:NAD+ oxidoreductase (A-specific), EC 1.3.1.0
   NADH + H+ + trans-Octodec-2-enoyl-ACP => NAD + Octodecanoyl-ACP  (cytosol_0)
   Genes: WP_005823911.1

260. FADH2 NAD plus oxidoreductase, EC 1.5.1.37
   NADH + FAD + 2 H+ <=> NAD + FADH2  (cytosol_0)
   Genes: WP_005831761.1

261. isotetradecanoyl-Diacylglycerol kinase, EC 2.7.1.107
   ATP + 1,2-Diisotetradecanoyl-sn-glycerol <=> ADP + 1,2-diisotetradecanoyl-sn-glycerol 3-phosphate  (cytosol_0)
   Genes: WP_005827712.1

262. isotetradecanoyl-phosphatidate cytidylyltransferase, EC 2.7.7.41
   CTP + 1,2-diisotetradecanoyl-sn-glycerol 3-phosphate <=> PPi + H+ + CDP-1,2-diisotetradecanoylglycerol  (cytosol_0)
   Genes: WP_005824038.1

263. isotetradecanoyl-CDPdiacylglycerol-serine O-phosphatidyltransferase, EC 2.7.8.8
   L-Serine + CDP-1,2-diisotetradecanoylglycerol => CMP + 2 H+ + Diisotetradecanoylphosphatidylserine  (cytosol_0)
   Genes: WP_005835110.1

264. isotetradecanoyl-phosphatidylserine decarboxylase, EC 4.1.1.65
   2 H+ + Diisotetradecanoylphosphatidylserine <=> CO2 + Diisotetradecanoylphosphatidylethanolamine  (cytosol_0)
   Genes: WP_005824199.1

265. S-Alkyl-L-cysteine S-oxide alkyl-sulfenate-lyase, EC 4.4.1.4
   S-Alkyl-L-cysteine S-oxide <=> Dehydroalanine + Alkyl sulfenate  (cytosol_0)
   Genes: WP_005823816.1 or WP_005825397.1

266. fatty-acid--CoA ligase (octadecenoate)
   ATP + CoA + octadecenoate => PPi + AMP + Octadecenoyl-CoA  (cytosol_0)
   Genes: WP_008664099.1 or WP_005828046.1 or WP_005827674.1 or WP_034525939.1 or WP_005830361.1

267. diacylglycerol kinase (n-C14:0), EC 2.7.1.107
   ATP + 1,2-Diacyl-sn-glycerol ditetradecanoyl <=> ADP + 1,2-ditetradecanoyl-sn-glycerol 3-phosphate  (cytosol_0)
   Genes: WP_005827712.1

268. CDP-diacylglycerol synthetase (n-C14:0), EC 2.7.7.41
   CTP + 1,2-ditetradecanoyl-sn-glycerol 3-phosphate <=> PPi + H+ + CDP-1,2-ditetradecanoylglycerol  (cytosol_0)
   Genes: WP_005824038.1

269. Phosphatidylserine syntase (n-C14:0), EC 2.7.8.8
   L-Serine + CDP-1,2-ditetradecanoylglycerol => CMP + 2 H+ + phosphatidylserine ditetradecanoyl  (cytosol_0)
   Genes: WP_005835110.1

270. Phosphatidylserine decarboxylase (n-C14:0), EC 4.1.1.65
   2 H+ + phosphatidylserine ditetradecanoyl <=> CO2 + phosphatidylethanolamine ditetradecanoyl  (cytosol_0)
   Genes: WP_005824199.1

271. 2 dehydropantoate formaldehyde lyase 3 methyl 2 oxobutanoate forming, EC 2.1.2.11, 4.1.2.12
   2-Dehydropantoate <=> Formaldehyde + 3-Methyl-2-oxobutanoate  (cytosol_0)
   Genes: WP_005828546.1 or WP_005824030.1

272. formaldehyde:NAD+ oxidoreductase (mycothiol-formylating), EC 1.2.1.-, 1.2.1.66
   NAD + Formaldehyde + Mycothiol <=> NADH + H+ + S-Formylmycothiol  (cytosol_0)
   Genes: WP_005824925.1

273. 4-(phosphonooxy)threonine:NAD oxidoreductase, EC 1.1.1.262
   NAD + 4-(Phosphonooxy)-threonine <=> NADH + CO2 + 3-Amino-2-oxopropyl phosphate  (cytosol_0)
   Genes: WP_005831943.1

274. diacylglycerol kinase (n-C16:1), EC 2.7.1.107
   ATP + 1,2-Diacyl-sn-glycerol dihexadec-9-enoyl <=> ADP + 1,2-dihexadec-9-enoyl-sn-glycerol 3-phosphate  (cytosol_0)
   Genes: WP_005827712.1

275. CDP-diacylglycerol synthetase (n-C16:1), EC 2.7.7.41
   CTP + 1,2-dihexadec-9-enoyl-sn-glycerol 3-phosphate <=> PPi + H+ + CDP-1,2-dihexadec-9-enoylglycerol  (cytosol_0)
   Genes: WP_005824038.1

276. Phosphatidylserine syntase (n-C16:1), EC 2.7.8.8
   L-Serine + CDP-1,2-dihexadec-9-enoylglycerol => CMP + 2 H+ + phosphatidylserine dihexadec-9-enoyl  (cytosol_0)
   Genes: WP_005835110.1

277. Phosphatidylserine decarboxylase (n-C16:1), EC 4.1.1.65
   2 H+ + phosphatidylserine dihexadec-9-enoyl <=> CO2 + phosphatidylethanolamine dihexadec-9enoyl  (cytosol_0)
   Genes: WP_005824199.1

278. rxn11584, EC 3.1.8.1
   H2O + Aryl dialkyl phosphate <=> H+ + Phenol + Dialkyl phosphate  (cytosol_0)
   Genes: WP_005831899.1

279. 2-octaprenyl-6-methoxyphenol hydroxylase
   2-Octaprenyl-6-methoxyphenol + O2 => H2O + 2-Octaprenyl-6-methoxy-1,4-benzoquinone  (cytosol_0)
   Genes: unknown gene

280. LPS heptose kinase I (LPS core synthesis)
   ATP + heptosyl-heptosyl-kdo2-lipidA => phospho-heptosyl-heptosyl-kdo2-lipidA + 4 H+ + ADP  (cytosol_0)
   Genes: unknown gene

281. heptosyltransferase III (LPS core synthesis)
   ADP-L-glycero-D-manno-heptose + phospho-heptosyl-heptosyl-kdo2-lipidA => heptosyl-phospho-heptosyl-heptosyl-kdo2-lipidA + ADP  (cytosol_0)
   Genes: unknown gene

282. LPS heptose kinase II (LPS core synthesis)
   heptosyl-phospho-heptosyl-heptosyl-kdo2-lipidA + ATP => ADP + phospho-heptosyl-phospho-heptosyl-heptosyl-kdo2-lipidA + H+  (cytosol_0)
   Genes: unknown gene

283. 3-deoxy-D-manno-octulosonic acid transferase III (LPS core biosynthesis)
   phospho-heptosyl-phospho-heptosyl-heptosyl-kdo2-lipidA + CMP-KDO => CMP + H+ + kdo-phospho-heptosyl-phospho-heptosyl-heptosyl-kdo2-lipidA  (cytosol_0)
   Genes: unknown gene

284. rhamnosyltransferase I (LPS core biosynthesis)
   4 H+ + kdo-phospho-heptosyl-phospho-heptosyl-heptosyl-kdo2-lipidA + dTDP-rhamnose => dTDP + inner core oligosaccharide lipid A  (cytosol_0)
   Genes: unknown gene

285. glucosyltransferase I (LPS core synthesis)
   UDP-glucose + inner core oligosaccharide lipid A => glucosyl-inner core oligosaccharide lipid A + UDP + 4 H+  (cytosol_0)
   Genes: unknown gene

286. galactosyltransferase I (LPS core synthesis)
   UDP-glucose + glucosyl-inner core oligosaccharide lipid A => UDP + galactosyl-glucosyl-inner core oligosaccharide lipid A  (cytosol_0)
   Genes: unknown gene

287. glucosyltransferase II (LPS core synthesis)
   UDP-glucose + galactosyl-glucosyl-inner core oligosaccharide lipid A => UDP + glucosyl-galactosyl-glucosyl-inner core oligosaccharide lipid A  (cytosol_0)
   Genes: unknown gene

288. glucosyltransferase III (LPS core synthesis)
   UDP-glucose + glucosyl-galactosyl-glucosyl-inner core oligosaccharide lipid A => UDP + glucosyl-glucosyl-galactosyl-glucosyl-inner core oligosaccharide lipid A  (cytosol_0)
   Genes: unknown gene

289. heptosyltransferase IV (LPS core synthesis)
   ADP-L-glycero-D-manno-heptose + glucosyl-glucosyl-galactosyl-glucosyl-inner core oligosaccharide lipid A => core oligosaccharide lipid A + ADP  (cytosol_0)
   Genes: unknown gene

290. 2-octaprenylphenol hydroxylase
   2 2-Octaprenylphenol + O2 => 2 2-Octaprenyl-6-hydroxyphenol  (cytosol_0)
   Genes: unknown gene

291. cob(II)yrinic acid a,c-diamide reductase
   2 Cob(I)yrinate diamide + H+ + NAD => NADH + 2 Cob(II)yrinate diamide  (cytosol_0)
   Genes: unknown gene

292. phospho-L-threonine phosphatase (periplasmic)
   H2O + L-Threonine phosphate => L-Threonine + Phosphate  (cytosol_0)
   Genes: unknown gene

293. Lysophospholipase L1 (2-acylglycerophosphoglycerol, n-C18:0) (periplasm), EC 3.1.1.5
   Glycerophosphoglycerol + ocdca + H+ => 1-Acyl-sn-glycero-3-phosphoglycerol octadecanoyl + H2O  (cytosol_0)
   Genes: unknown gene

294. Phospholipase A2 (phosphatidylglycerol, n-C18:0) (periplasm), EC 3.1.1.4
   1-Acyl-sn-glycero-3-phosphoglycerol octadecanoyl + ocdca + H+ => Phosphatidylglycerol dioctadecanoyl + H2O  (cytosol_0)
   Genes: unknown gene

295. 2C methyl D erythritol 2 4 cyclodiphosphate dehydratase
   NADH + 2-C-methyl-D-erythritol2-4-cyclodiphosphate + H+ => 1-Hydroxy-2-methyl-2-butenyl 4-diphosphate + H2O + NAD  (cytosol_0)
   Genes: unknown gene

296. trans-hexaprenyltranstransferase, EC 2.5.1.-, 2.5.1.30
   Isopentenyldiphosphate + all-trans-Hexaprenyl diphosphate => all-trans-Heptaprenyl diphosphate + H+ + PPi  (cytosol_0)
   Genes: unknown gene

297. rxn12008, EC 2.5.1.-
   Isopentenyldiphosphate + all-trans-Heptaprenyl diphosphate => Farnesylfarnesylgeraniol + PPi + H+  (cytosol_0)
   Genes: unknown gene

298. Phospholipase A2 (phosphatidate, n-C18:0) (periplasm), EC 3.1.1.4
   1-octadecanoyl-sn-glycerol 3-phosphate + ocdca + 2 H+ => 1,2-dioctadecanoyl-sn-glycerol 3-phosphate + H2O  (cytosol_0)
   Genes: unknown gene

299. S Adenosyl L methionine tRNA uridine 3 3 amino 3 carboxypropyltransferase, EC 2.5.1.25
   S-Adenosyl-L-methionine + tRNA uridine <=> 2 H+ + 5-Methylthioadenosine + tRNA 3-(3-amino-3-carboxypropyl)-uridine  (cytosol_0)
   Genes: WP_034525526.1

300. biotin-carboxyl-carrier-protein:carbon-dioxide ligase (ADP-forming), EC 6.3.4.14
   ATP + H2CO3 + Holo-[carboxylase] <=> ADP + Phosphate + H+ + Carboxybiotin-carboxyl-carrier protein  (cytosol_0)
   Genes: unknown gene and WP_005829357.1 and unknown gene and WP_005829359.1

301. Acetyl-CoA:carbon-dioxide ligase (ADP-forming), EC 6.4.1.2
   Acetyl-CoA + Carboxybiotin-carboxyl-carrier protein => Malonyl-CoA + Holo-[carboxylase]  (cytosol_0)
   Genes: WP_005829355.1 and WP_005829355.1

302. NADH dehydrogenase (menaquinone-8 & 0 protons), EC 1.6.5.3
   NADH + H+ + Menaquinone 8 => NAD + Menaquinol 8  (cytosol_0)
   Genes: WP_005825516.1 or WP_034526071.1

303. fumarate reductase, EC 1.3.99.1
   Fumarate + Menaquinol 8 <=> Succinate + Menaquinone 8  (cytosol_0)
   Genes: WP_005830924.1 or (WP_005830925.1 and WP_005830924.1)

304. fumarate reductase, EC 1.3.99.1
   Fumarate + 2-Demethylmenaquinol 8 <=> Succinate + 2-Demethylmenaquinone 8  (cytosol_0)
   Genes: WP_005830924.1 or (WP_005830924.1 and WP_005830925.1)

305. quinone reductase, EC 1.6.5.2, 1.6.5.3
   NADH + H+ + 2-Demethylmenaquinone 8 => NAD + 2-Demethylmenaquinol 8  (cytosol_0)
   Genes: WP_034526071.1 or WP_005825516.1

306. S-adenosylmethione:2-demethylmenaquinone methyltransferase
   S-Adenosyl-L-methionine + 2-Demethylmenaquinone 8 => H+ + Menaquinone 8 + S-Adenosyl-homocysteine  (cytosol_0)
   Genes: unknown gene

307. S Adenosyl L methionine unsaturated phospholipid methyltransferase methenylating, EC 2.1.1.16
   S-Adenosyl-L-methionine + Phospholipid olefinic fatty acid <=> S-Adenosyl-homocysteine + H+ + Phospholipid methylene fatty acid  (cytosol_0)
   Genes: WP_005823685.1

308. S-adenosylmethione:2-demthylmenaquinone methyltransferase (menaquinone 7)
   S-Adenosyl-homocysteine + Menaquinone 7 + H+ => 2dmmq7 + S-Adenosyl-L-methionine  (cytosol_0)
   Genes: unknown gene

309. 1 4 dihydroxy 2 naphthoate octaprenyltransferase
   NADH + 2dmmq7 + CO2 + PPi + H+ => NAD + all-trans-Heptaprenyl diphosphate + 1-4-Dihydroxy-2-naphthoate  (cytosol_0)
   Genes: unknown gene

310. precorrin-6Y C5,15-methyltransferase (decarboxylating), EC 2.1.1.132
   2 S-Adenosyl-homocysteine + CO2 + Cobalt-precorrin 8 + H+ => Cobalt-precorrin 6B + 2 S-Adenosyl-L-methionine  (cytosol_0)
   Genes: unknown gene

311. Cobalt precorrin 2 C20 methyltransferase, EC 2.1.1.151
   Cobalt-precorrin 3 + S-Adenosyl-homocysteine => 2 H+ + Cobalt-precorrin 2 + S-Adenosyl-L-methionine  (cytosol_0)
   Genes: unknown gene

312. precorrin-5 C1-methyltransferase, EC 2.1.1.-
   Cobalt-precorrin 6 + H+ + S-Adenosyl-homocysteine + Acetaldehyde => S-Adenosyl-L-methionine + H2O + Cobalt-precorrin 5  (cytosol_0)
   Genes: unknown gene